Path2Models BMID000000140282: Glycerolipid metabolism
Organism: Magnetococcus sp. (strain MC-1)
4 reactions and 4 genes.
The model assigns no subsystems; reactions are grouped by the KEGG pathway of their KEGG reaction, so a group may be only a fragment of its pathway. Arrows are two-way because the pipeline did not curate directions.

- a 1,2-diacylglycerol-3-phosphate + CoA <-> 1-acyl-sn-glycerol 3-phosphate + acyl-CoA in the intracellular. acyl-CoA:1-acyl-sn-glycerol-3-phosphate 2-O-acyltransferase (EC 2.3.1.51), encoded by Mmc1_2324. KEGG R02241.
- CoA + 1-acyl-sn-glycerol 3-phosphate <-> acyl-CoA + sn-glycerol 3-phosphate(2-) in the intracellular. acyl-CoA:sn-glycerol-3-phosphate 1-O-acyltransferase (EC 2.3.1.15), encoded by Mmc1_1644 or Mmc1_3662. KEGG R00851.
- H(+) + a 1,2-diacylglycerol-3-phosphate + ADP <-> ATP + 1,2-diacyl-sn-glycerol in the intracellular. ATP:1,2-diacylglycerol 3-phosphotransferase (EC 2.7.1.107), encoded by Mmc1_2290. KEGG R02240.
- 1,2-diacyl-sn-glycerol + phosphate <-> a 1,2-diacylglycerol-3-phosphate + H2O in the intracellular. 1,2-diacyl-sn-glycerol 3-phosphate phosphohydrolase (EC 3.1.3.4, 3.1.3.81), encoded by Mmc1_2290. KEGG R02239.

Genes: Mmc1_2324, Mmc1_1644, Mmc1_3662, Mmc1_2290